One subsystem of Path2Models BMID000000142436, a genome-scale metabolic model of Liberibacter crescens (strain BT-1): 2 reactions and 2 genes.
The model assigns no subsystems; reactions are grouped by the KEGG pathway of their KEGG reaction, so a group may be only a fragment of its pathway. Arrows are two-way because the pipeline did not curate directions.

1. 2-oxoadipate dehydrogenase complex, EC 1.2.1.52, 1.2.4.2, 1.8.1.4, 2.3.1.61
   CoA + 2-oxoadipate(2-) + NAD(+) <=> NADH(2-) + CO(2) + glutaryl-CoA(5-)  (intracellular)
   Genes: B488_07420
   KEGG R01933

2. L-tryptophan:oxygen 2-oxidoreductase (decarboxylating), EC 1.13.12.3
   dioxygen + L-tryptophan zwitterion <=> CO(2) + H2O + indole-3-acetamide  (intracellular)
   Genes: B488_04010
   KEGG R00679

Subsystem: Tryptophan metabolism